A KEGG organism pathway
Organism: Promicromonospora sp. MS192 (Prokaryotes > Bacteria > Actinomycetota > Promicromonospora)
Projected from a reference pathway through KEGG orthologs, so not all of it need apply to this organism.
Only part of this genome's gene assignments is listed here.

Reaction sequence 1 (genes listed for only part of it)
Step 1: 5-Phospho-alpha-D-ribose 1-diphosphate <=> 1-(5-Phospho-D-ribosyl)-ATP. 1-(5-Phospho-D-ribosyl)-ATP + Diphosphate <=> ATP + 5-Phospho-alpha-D-ribose 1-diphosphate (R01071, EC 2.4.2.17). Catalysed by ATP phosphoribosyltransferase: hisG (ACO229_09140).
Step 2: 1-(5-Phospho-D-ribosyl)-ATP => Phosphoribosyl-AMP. Reaction R04035.
Step 3: Phosphoribosyl-AMP => 5-(5-Phospho-D-ribosylaminoformimino)-1-(5-phosphoribosyl)-imidazole-4-carboxamide. Phosphoribosyl-AMP + H2O <=> 5-(5-Phospho-D-ribosylaminoformimino)-1-(5-phosphoribosyl)-imidazole-4-carboxamide (R04037, EC 3.5.4.19). Catalysed by phosphoribosyl-AMP cyclohydrolase: hisI (ACO229_05685).
Step 4: 5-(5-Phospho-D-ribosylaminoformimino)-1-(5-phosphoribosyl)-imidazole-4-carboxamide => N-(5'-Phospho-D-1'-ribulosylformimino)-5-amino-1-(5''-phospho-D-ribosyl)-4-imidazolecarboxamide. Reaction R04640.
Step 5: N-(5'-Phospho-D-1'-ribulosylformimino)-5-amino-1-(5''-phospho-D-ribosyl)-4-imidazolecarboxamide => D-erythro-1-(Imidazol-4-yl)glycerol 3-phosphate. N-(5'-Phospho-D-1'-ribulosylformimino)-5-amino-1-(5''-phospho-D-ribosyl)-4-imidazolecarboxamide + L-Glutamine <=> D-erythro-1-(Imidazol-4-yl)glycerol 3-phosphate + 1-(5'-Phosphoribosyl)-5-amino-4-imidazolecarboxamide + L-Glutamate (R04558, EC 4.3.2.10). Catalysed by imidazole glycerol-phosphate synthase subunit HisF: hisF (ACO229_05670); imidazole glycerol-phosphate synthase subunit HisH: hisH (ACO229_12160).
Step 6: D-erythro-1-(Imidazol-4-yl)glycerol 3-phosphate => 3-(Imidazol-4-yl)-2-oxopropyl phosphate. Reaction R03457.
Step 7: 3-(Imidazol-4-yl)-2-oxopropyl phosphate <=> L-Histidinol phosphate. Reaction R03243.
Step 8: L-Histidinol phosphate => L-Histidinol. L-Histidinol phosphate + H2O <=> L-Histidinol + Orthophosphate (R03013, EC 3.1.3.15). Catalysed by histidinol-phosphatase: hisN (ACO229_16960).
Step 9: L-Histidinol => L-Histidinal. L-Histidinol + NAD+ <=> L-Histidinal + NADH + H+ (R03012, EC 1.1.1.23). Catalysed by histidinol dehydrogenase: hisD (ACO229_12220).
Step 10: L-Histidinal => L-Histidine. L-Histidinal + H2O + NAD+ <=> L-Histidine + NADH + H+ (R01163, EC 1.1.1.23). Catalysed by histidinol dehydrogenase: hisD.

Further reactions
* Urocanate => 4-Imidazolone-5-propanoate. 4-Imidazolone-5-propanoate <=> Urocanate + H2O (R02914, EC 4.2.1.49). Catalysed by urocanate hydratase: hutU (ACO229_01225).

Name of this pathway: Histidine metabolism - Promicromonospora sp. MS192
KEGG pathway proz00340
Class: Metabolism > Amino acid metabolism

Modules complete in this genome
* Histidine biosynthesis, PRPP => histidine (M00026)
